Riboflavin metabolism in Clostridium sp. DSM 4029
Subsystem of 1882754.0 (lanl/friendlyNets), a genome-scale metabolic model of Clostridium sp. DSM 4029. It holds 9 reactions and 6 genes.
The model file names no subsystems; reactions are grouped by the subsystem or pathway that their identifiers have in BiGG, VMH, KEGG or MetaCyc, so a group may be only a fragment of its pathway.

1. D-ribulose 5-phosphate formate-lyase (L-3,4-dihydroxybutan-2-one 4-phosphate-forming), EC 4.1.99.12
   D-Ribulose5-phosphate => Formate + 3-4-dihydroxy-2-butanone4-phosphate + H+  (cytosol)
   Genes: WP_268060027.1 or WP_268062970.1

2. 5-amino-6-(D-ribitylamino)uracil butanedionetransferase, EC 2.5.1.78
   4--1-D-Ribitylamino-5-aminouracil + 3-4-dihydroxy-2-butanone4-phosphate => 6-7-Dimethyl-8--1-D-ribityllumazine + 2 H2O + Phosphate + H+  (cytosol)
   Genes: WP_268062969.1

3. 6,7-Dimethyl-8-(1-D-ribityl)lumazine:6,7-dimethyl-8-(1-D-ribityl)lumazine 2,3-butanediyltransferase, EC 2.5.1.9
   H+ + 2 6-7-Dimethyl-8--1-D-ribityllumazine => Riboflavin + 4--1-D-Ribitylamino-5-aminouracil  (cytosol)
   Genes: WP_268062971.1

4. ATP:riboflavin 5'-phosphotransferase, EC 2.7.1.26
   Riboflavin + ATP => FMN + ADP + H+  (cytosol)
   Genes: WP_268060665.1

5. ATP:FMN adenylyltransferase, EC 2.7.7.2
   ATP + FMN => PPi + FAD  (cytosol)
   Genes: WP_268060665.1

6. GTP 7,8-8,9-dihydrolase (diphosphate-forming), EC 3.5.4.25
   3 H2O + GTP => 2,5-Diamino-6-(5'-phosphoribosylamino)-4-pyrimidineone + PPi + Formate + 3 H+  (cytosol)
   Genes: WP_268062970.1

7. 2,5-Diamino-6-hydroxy-4-(5-phosphoribosylamino)-pyrimidine 2-aminohydrolase, EC 3.5.4.26
   H2O + H+ + 2,5-Diamino-6-(5'-phosphoribosylamino)-4-pyrimidineone => 5-Amino-6--5-phosphoribosylaminouracil + NH3  (cytosol)
   Genes: WP_268062972.1

8. 5-amino-6-(5-phosphoribitylamino)uracil:NADP+ 1'-oxidoreductase, EC 1.1.1.193
   5-Amino-6--5-phosphoribitylaminouracil + NADP <=> NADPH + H+ + 5-Amino-6--5-phosphoribosylaminouracil  (cytosol)
   Genes: WP_268062972.1

9. 2,5-diamino-6-ribitylamino-4(3H)-pyrimidinone 5'-phosphate deaminase, EC 3.5.4.-
   2,5-diamino-6-ribitylamino-4(3H)-pyrimidinone 5'-phosphate + H2O + H+ => NH3 + 5-Amino-6--5-phosphoribitylaminouracil  (cytosol)
   Genes: WP_268062972.1